One subsystem of GCA_036503815.1 (dienerlab/2026_strain_course), a genome-scale metabolic model of an organism or community that the file does not name: 7 reactions and 6 genes.

1. fumarate reductase, EC 1.3.5.1
   Fumarate + Menaquinol 8 → Succinate + Menaquinone 8  (cytosol)
   Genes: (AP027764_1_1236 or AP027764_1_3113 or AP027764_1_4112 or AP027764_1_4113) and AP027764_1_4114 and AP027764_1_4115

2. fumarate reductase complex (i.e. FRD, involved in anaerobic respiration, repressed in aerobic respiration), EC 1.3.5.1
   Succinate + Ubiquinone-8 → Fumarate + Ubiquinol-8  (cytosol)
   Genes: (AP027764_1_1236 or AP027764_1_3113 or AP027764_1_4112 or AP027764_1_4113) and AP027764_1_4114 and AP027764_1_4115

3. fumarate reductase, EC 1.3.5.1
   Fumarate + 2-Demethylmenaquinol 8 → Succinate + 2-Demethylmenaquinone 8  (cytosol)
   Genes: (AP027764_1_1236 or AP027764_1_3113 or AP027764_1_4112 or AP027764_1_4113) and AP027764_1_4114 and AP027764_1_4115

4. Succinic dehydrogenase, EC 1.3.5.1
   Succinate + Ubiquinone-6 → Fumarate + Ubiquinol-6  (cytosol)
   Genes: (AP027764_1_1236 or AP027764_1_3113 or AP027764_1_4112 or AP027764_1_4113) and AP027764_1_4114 and AP027764_1_4115

5. fumarate reductase, EC 1.3.5.1
   Fumarate + Menaquinol6 → Succinate + Menaquinone6  (cytosol)
   Genes: (AP027764_1_1236 or AP027764_1_3113 or AP027764_1_4112 or AP027764_1_4113) and AP027764_1_4114 and AP027764_1_4115

6. succinate dehydrogenase (menaquinol 7:0 proton), EC 1.3.5.1
   Fumarate [cytosol] + mql7 [extracellular space] ⇌ Succinate [cytosol] + Menaquinone 7 [extracellular space]
   Genes: (AP027764_1_1236 or AP027764_1_3113 or AP027764_1_4112 or AP027764_1_4113) and AP027764_1_4114 and AP027764_1_4115

7. succinate dehydrogenase (methylmenaquinol 7: 0proton), EC 1.3.5.1
   Fumarate [cytosol] + methymenaquinol 7 [extracellular space] → Succinate [cytosol] + methylmenaquinone 7 [extracellular space]
   Genes: (AP027764_1_1236 or AP027764_1_3113 or AP027764_1_4112 or AP027764_1_4113) and AP027764_1_4114 and AP027764_1_4115

Genes: AP027764_1_1236, AP027764_1_3113, AP027764_1_4112, AP027764_1_4113, AP027764_1_4114, AP027764_1_4115

Subsystem: hydrogen to fumarate electron transfer